One subsystem of AGORA2 Escherichia coli 8 0569, a genome-scale metabolic model of Escherichia coli 8 0569, version 2.01: 31 reactions and 36 genes.

reaction | equation | compartment | EC | gene rule | PMID
acyl-CoA dehydrogenase (Isobutiryl-CoA) | 2 isobutyryl-CoA(4-) + O2 => 2 2-Methylprop-2-enoyl-CoA + 2 H2O | cytosol | 1.3.8.1 | BC17_RS20420 | -
(2S)-alpha-Leucine 2,3-aminomutase | L-leucine <=> (3R)-beta-Leucine | cytosol | - | BC17_RS11075 | -
dihydroxy-acid dehydratase (2,3-dihydroxy-3-methylbutanoate) | (R)-2,3-Dihydroxy-3-methylbutanoate => 3-methyl-2-oxobutanoate + H2O | cytosol | 4.2.1.9 | 1005464.3.3950.peg | -
3-methyl-2-oxobutanoate synthase | 3-Carboxy-3-hydroxy-4-methylpentanoate + CoA + H+ <=> 3-methyl-2-oxobutanoate + Acetyl-CoA + H2O | cytosol | 2.3.3.13, 4.1.3.12 | 1005464.3.68.peg | -
Valine Transaminase | 2-Oxoglutarate + L-valine <=> 3-methyl-2-oxobutanoate + L-glutamate | cytosol | 2.6.1.42, 2.6.1.6 | 1005464.3.3949_18.peg | -
Valine-pyruvate aminotransferase, reversible | Pyruvate + L-valine <=> 3-methyl-2-oxobutanoate + L-alanine | cytosol | 2.6.1.66 | 1005464.3.3753.peg | -
Isoleucine Transaminase | 2-Oxoglutarate + L-isoleucine <=> 3-methyl-2-oxopentanoate + L-glutamate | cytosol | 2.6.1.42 | 1005464.3.3949_18.peg | -
2-oxoisovalerate dehydrogenase (acylating; 3-methyl-2-oxopentanoate) | 3-methyl-2-oxopentanoate + CoA + NAD+ => 2-methylbutanoyl-CoA(4-) + CO2 + NADH | cytosol | 1.2.1.25 | - | -
(S)-2-methylbutanoyl-CoA:oxygen 2,3-oxidoreductase | 2 2-methylbutanoyl-CoA(4-) + O2 => 2 2-methylcrotonoyl-CoA(4-) + 2 H2O | cytosol | 1.3.8.1 | BC17_RS20420 | -
Leucine Transaminase | 2-Oxoglutarate + L-leucine <=> 4-methyl-2-oxopentanoate + L-glutamate | cytosol | 2.6.1.42, 2.6.1.6, 2.6.1.67 | 1005464.3.3949_18.peg | -
2-oxoisovalerate dehydrogenase (acylating; 4-methyl-2-oxopentaoate) | 4-methyl-2-oxopentanoate + CoA + NAD+ <=> CO2 + Isovaleryl-CoA + NADH | cytosol | 1.2.1.25 | - | -
3 hydroxyisobutyrate dehydrogenase | 3-hydroxy-2-methylpropanoate + NAD+ => 2-methyl-3-oxopropanoate + H+ + NADH | cytosol | 1.1.1.31 | BC17_RS02920 or BC17_RS10700 | -
(2R,3S)-3-methylmalate:NAD+ oxidoreductase | D-erythro-3-Methylmalate + NAD+ => 2-Oxobutanoate + CO2 + NADH | cytosol | - | 1005464.3.67.peg | -
(S)-2-Aceto-2-hydroxybutanoate pyruvate-lyase (carboxylating) | 2-Oxobutanoate + Hydroxy ethyl Thiamin diphosphate <=> (S)-2-Aceto-2-hydroxybutanoate + Thiamine diphosphate | cytosol | 2.2.1.6 | 1005464.3.3859_7.peg or 1005464.3.3860_6.peg or 1005464.3.3947_6.peg or 1005464.3.3948_7.peg or 1005464.3.72_6.peg or 1005464.3.73_7.peg | -
(S)-2-Aceto-2-hydroxybutanoate isomerase | (S)-2-Aceto-2-hydroxybutanoate <=> (R)-3-Hydroxy-3-methyl-2-oxopentanoate | cytosol | 1.1.1.86, 5.4.99.3 | (BC17_RS03260 or WP_000024939.1) or (BC17_RS03260 or WP_000024939.1) | -
(R)-2,3-Dihydroxy-3-methylpentanoate:NADP+ oxidoreductase | (R)-2,3-Dihydroxy-3-methylpentanoate + NADP+ <=> (R)-3-Hydroxy-3-methyl-2-oxopentanoate + H+ + NADPH | cytosol | 1.1.1.86 | (BC17_RS03260 or WP_000024939.1) or (WP_000024939.1 or BC17_RS03260) | -
ketol-acid reductoisomerase (2-Acetolactate) | (S)-2-Aceto-2-hydroxybutanoate + H+ + NADPH <=> (R)-2,3-Dihydroxy-3-methylpentanoate + NADP+ | cytosol | 1.1.1.86 | 1005464.3.3953.peg | -
Dihydroxy-acid dehydratase (2,3-dihydroxy-3-methylpentanoate) | (R)-2,3-Dihydroxy-3-methylpentanoate => 3-methyl-2-oxopentanoate + H2O | cytosol | 4.2.1.9 | 1005464.3.3950.peg | -
pyruvatethiamin diphosphate acetaldehydetransferase | H+ + Pyruvate + Thiamine diphosphate => CO2 + Hydroxy ethyl Thiamin diphosphate | cytosol | 2.2.1.6 | ((BC17_RS03705 or BC17_RS03290 or BC17_RS21165) and (BC17_RS03710 or BC17_RS03285 or WP_001300383.1 or BC17_RS21160)) or (BC17_RS20995 or WP_000003820.1) | -
2-Acetolactate pyruvate-lyase (carboxylating) | (S)-2-Acetolactate + Thiamine diphosphate <=> Hydroxy ethyl Thiamin diphosphate + Pyruvate | cytosol | 2.2.1.6 | 1005464.3.3859_7.peg or 1005464.3.3860_6.peg or 1005464.3.3947_6.peg or 1005464.3.3948_7.peg or 1005464.3.72_6.peg or 1005464.3.73_7.peg | -
Lipoamide synthase | S-Acetyldihydrolipoamide + Thiamine diphosphate => Hydroxy ethyl Thiamin diphosphate + lipoamide | cytosol | 1.2.4.1 | WP_000003820.1 or BC17_RS20995 | -
3-isopropylmalate dehydrogenase (EC 1.1.1.85) | 3-Carboxy-2-hydroxy-4-methylpentanoate + NAD+ <=> 3-Carboxy-4-methyl-2-oxopentanoate + H+ + NADH | cytosol | 1.1.1.85 | 1005464.3.67.peg | -
2-Oxo-4-methyl-3-carboxypentanoate decarboxylation | 3-Carboxy-4-methyl-2-oxopentanoate + H+ => 4-methyl-2-oxopentanoate + CO2 | cytosol | 1.1.1.85 | - | -
3-isopropylmalate dehydratase | 3-Carboxy-2-hydroxy-4-methylpentanoate <=> 2-Isopropylmaleate + H2O | cytosol | 4.2.1.33 | 1005464.3.65_16.peg or 1005464.3.66_15.peg | -
2-isopropylmalate hydratase | 2-Isopropylmaleate + H2O <=> 3-Carboxy-3-hydroxy-4-methylpentanoate | cytosol | 4.2.1.33 | 1005464.3.65_16.peg or 1005464.3.66_15.peg | -
ketol-acid reductoisomerase (2,3-dihydroxy-3-methylbutanoate) | (R)-2,3-Dihydroxy-3-methylbutanoate + NADP+ <=> (S)-2-Acetolactate + H+ + NADPH | cytosol | 1.1.1.86 | 1005464.3.3953.peg | -
(S)-2-Acetolactate isomerase | (S)-2-Acetolactate <=> 2-Oxo-3-hydroxyisovalerate | cytosol | 5.4.99.3, 1.1.1.86 | 1005464.3.3953.peg | -
ketol-acid reductoisomerase (2,3-dihydroxy-3-methylbutanoate) | (R)-2,3-Dihydroxy-3-methylbutanoate + NADP+ <=> 2-Oxo-3-hydroxyisovalerate + H+ + NADPH | cytosol | 1.1.1.86 | 1005464.3.3953.peg | -
2-Methylacetyl-CoA thiolase | 2-methylacetoacetyl-CoA(4-) + CoA => Acetyl-CoA + Propanoyl-CoA | cytosol | 2.3.1.16 | BC17_RS02925 or WP_000531952.1 or BC17_RS10695 or WP_000438726.1 or BC17_RS11275 | -
Methylmalonyl Coenzyme A Decarboxylase | H+ + (S)-methylmalonyl-CoA(5-) => CO2 + Propanoyl-CoA | cytosol | 4.1.1.9 | WP_000122080.1 or BC17_RS07395 | -
(2R,3S)-2-methylmalyl-CoA hydro-lyase (2-methylfumaryl-CoA-forming) | L-erythro-3-Methylmalyl-CoA <=> H2O + H+ + Mesaconyl-CoA | cytosol | - | BC17_RS10700 or BC17_RS02920 | -

Genes: BC17_RS03260, WP_000024939.1, 1005464.3.68.peg, 1005464.3.3859_7.peg, 1005464.3.3860_6.peg, 1005464.3.3947_6.peg, 1005464.3.3948_7.peg, 1005464.3.72_6.peg, 1005464.3.73_7.peg, BC17_RS03705, BC17_RS03290, BC17_RS21165, BC17_RS03710, BC17_RS03285, WP_001300383.1, BC17_RS21160, BC17_RS20995, WP_000003820.1, BC17_RS20420, 1005464.3.3953.peg, BC17_RS11075, 1005464.3.3950.peg, BC17_RS02920, BC17_RS10700, 1005464.3.3949_18.peg, 1005464.3.67.peg, 1005464.3.65_16.peg, 1005464.3.66_15.peg, BC17_RS02925, WP_000531952.1, BC17_RS10695, WP_000438726.1, BC17_RS11275, WP_000122080.1, BC17_RS07395, 1005464.3.3753.peg

Subsystem: Valine, leucine, and isoleucine metabolism